Porphyrin and chlorophyll metabolism in Shewanella mangrovi
Subsystem of 1515746.3 (emmamglass/ProbioticsAndWomensHealth), a genome-scale metabolic model of Shewanella mangrovi. It holds 33 reactions and 48 genes.
The model file names no subsystems; reactions are grouped by the subsystem or pathway that their identifiers have in BiGG, VMH, KEGG or MetaCyc, so a group may be only a fragment of its pathway.
Gene identifiers with a prefix, such as thv:ADU37_CDS17790, appear to be sequence matches in KEGG and can belong to other species.

1. Adenosylcobinamide-Phosphate Synthase (rxn24142_c), EC 6.3.1.10
   (R)-1-Aminopropan-2-yl phosphate + Adenosylcobyric acid + ATP <-> Adenosyl cobinamide phosphate + ADP + Phosphate + H+  (cytosol)
   Genes: thv:ADU37_CDS17790 or slo:Shew_1026 or rhy:RD110_10210

2. rxn04413 (rxn04413_c), EC 2.7.1.156
   GTP + Adenosyl cobinamide <-> GDP + H+ + Adenosyl cobinamide phosphate  (cytosol)
   Genes: saz:Sama_0764

3. Adenosyl cobinamide phosphate guanyltransferase (rxn03537_c), EC 2.7.7.62
   GTP + Adenosyl cobinamide phosphate <-> Adenosylcobinamide-GDP + PPi  (cytosol)
   Genes: saz:Sama_0764

4. Cobs (rxn19322_c), EC 2.7.8.26
   Adenosylcobinamide-GDP + alpha-Ribazole <-> Calomide + H+ + GMP  (cytosol)
   Genes: salg:BS332_11080

5. Atp:Cob(I)Alamin Co-Beta-Adenosyltransferase (rxn08194_c), EC 2.5.1.17
   Cbl + ATP <-> Calomide + Triphosphate  (cytosol)
   Genes: salg:BS332_11095

6. ATP:cobinamide Cobeta-adenosyltransferase (rxn05029_c), EC 2.5.1.17
   Cobinamide + ATP <-> Triphosphate + Adenosyl cobinamide  (cytosol)
   Genes: salg:BS332_11095

7. ATP:cob(I)yrinic acid-a,c-diamide Cobeta-adenosyltransferase (rxn03535_c), EC 2.5.1.17
   Cob(I)yrinate diamide + ATP <-> Adenosyl cobyrinate diamide + Triphosphate  (cytosol)
   Genes: salg:BS332_11095

8. adenosylcobyric acid:(R)-1-aminopropan-2-ol ligase (ADP-forming) (rxn05054_c), EC 6.3.1.10
   1-Aminopropan-2-ol + ATP + Adenosylcobyric acid <-> Adenosyl cobinamide + ADP + Phosphate + H+  (cytosol)
   Genes: thv:ADU37_CDS17790 or slo:Shew_1026 or rhy:RD110_10210

9. Adenosyl cobinamide kinase (rxn03536_c), EC 2.7.1.156
   Adenosyl cobinamide + ATP <-> Adenosyl cobinamide phosphate + ADP + H+  (cytosol)
   Genes: saz:Sama_0764

10. (S)-4-Amino-5-oxopentanoate 4,5-aminomutase (rxn38136_c), EC 5.4.3.8
   L-Glutamate1-semialdehyde <-> 5-Aminolevulinate  (cytosol)
   Genes: sse:Ssed_1088 or snr:SNOUR_37845

11. 5-Aminolevulinate hydro-lyase(adding 5-aminolevulinate and (rxn28081_c), EC 4.2.1.24
   2 5-Aminolevulinate -> 2 H2O + H+ + Porphobilinogen  (cytosol)
   Genes: salg:BS332_19225

12. (4-[2-carboxyethyl]-3-[carboxymethyl]pyrrol-2-yl)methyltransferase (hydrolysing) (rxn30743_c), EC 2.5.1.61, 4.3.1.8
   4 Porphobilinogen + H2O -> 4 NH3 + Hydroxymethylbilane  (cytosol)
   Genes: salg:BS332_05100

13. Hydroxymethylbilane hydro-lyase(cyclizing) (rxn31104_c), EC 4.2.1.75
   Hydroxymethylbilane <-> UroporphyrinogenIII + H2O  (cytosol)
   Genes: salg:BS332_05105

14. Uroporphyrinogen Iii Decarboxylase (rxn27432_c), EC 4.1.1.37
   4 H+ + UroporphyrinogenIII -> 4 CO2 + CoproporphyrinogenIII  (cytosol)
   Genes: saz:Sama_0387

15. Coproporphyrinogen-Iii:S-Adenosyl-L-Methionine Oxidoreductase(Decarboxylating) (rxn32318_c), EC 1.3.98.3, 1.3.99.22
   CoproporphyrinogenIII + 2 S-Adenosyl-L-methionine <-> 2 L-Methionine + ProtoporphyrinogenIX + 2 5'-Deoxyadenosine + 2 CO2  (cytosol)
   Genes: meku:HUW50_01235 or ccoh:SAMEA4530647_0698 or salg:BS332_07490 or bhan:CGC63_04135 or ssg:Selsp_1763

16. Protoporphyrinogen Oxidase (Ppox) (rxn31241_c), EC 1.3.3.4
   3 O2 + 2 ProtoporphyrinogenIX <-> 2 Protoporphyrin + 6 H2O  (cytosol)
   Genes: mfj:MFLOJ_56330

17. FCLT (rxn30378_c), EC 4.99.1.1
   Fe2+ + Protoporphyrin <-> Heme + 2 H+  (cytosol)
   Genes: salg:BS332_21085

18. Heme O Biosynthesis (rxn38143_c), EC 2.5.1.-
   H2O + Heme + Farnesyldiphosphate <-> hemeO + PPi + H+  (cytosol)
   Genes: salm:D0Y50_15725

19. protoporphyrinogen IX:menaquinone oxidoreductase (rxn16331_c), EC 1.3.5.3
   ProtoporphyrinogenIX + 3 mql7 <-> Protoporphyrin + 3 Menaquinol  (cytosol)
   Genes: salg:BS332_11735 or slo:Shew_0023 or salg:BS332_07170

20. Magnesium-protoporphyrin IX chelatase (rxn38539_c), EC 6.6.1.1
   Mg + H2O + ATP + Protoporphyrin <-> ADP + Phosphate + 3 H+ + Mg-protoporphyrin IX  (cytosol)
   Genes: mka:MK0192 or tid:Thein_1998

21. Magnesium Protoporphyrin Ix Methyltransferase (rxn38512_c), EC 2.1.1.11
   Mg-protoporphyrin IX + S-Adenosyl-L-methionine + H+ <-> Mg-Protoporphyrin IX 13-monomethyl ester + S-Adenosyl-homocysteine  (cytosol)
   Genes: hha:Hhal_1633

22. Uroporphyrinogen Methyltransferase (rxn35413_c), EC 2.1.1.107
   2 S-Adenosyl-L-methionine + UroporphyrinogenIII <-> Precorrin 2 + 2 S-Adenosyl-homocysteine + H+  (cytosol)
   Genes: salg:BS332_05110 or fmy:HO273_02705 or asq:AVL57_12565 or sbl:Sbal_3409 or svo:SVI_2702

23. S-Adenosyl-L-Methionine:Cobalt-Precorrin-5B (C1)-Methyltransferase (rxn07587_c), EC 2.1.1.195
   Cobalt-precorrin 5B + S-Adenosyl-L-methionine <-> Cobalt-precorrin 6 + S-Adenosyl-homocysteine + H+  (cytosol)
   Genes: fpa:FPR_29210 or pth:PTH_0951 or fpr:FP2_02770 or fpra:CG447_11805

24. S-Adenosyl-L-methionine:uroporphyrin-III C-methyltransferase (rxn02774_c), EC 1.3.1.76
   NAD + Precorrin 2 <-> NADH + 2 H+ + Sirohydrochlorin  (cytosol)
   Genes: fmy:HO273_02705 or salg:BS332_21295

25. Anaerobic Cobalt Chelatase (rxn37661_c), EC 4.99.1.3
   Co2+ + Sirohydrochlorin <-> Cobalt-precorrin 2 + 2 H+  (cytosol)
   Genes: lgo:JCM16774_2166 or kal:KALB_1452

26. Sirohydrochlorin Ferrochelatase (rxn28987_c), EC 4.99.1.4
   Sirohydrochlorin + Fe2+ <-> Siroheme + 2 H+  (cytosol)
   Genes: fmy:HO273_02705 or salg:BS332_21295

27. Coproporphyrinogen Iii Oxidase (rxn25989_c), EC 1.3.3.3
   O2 + 2 H+ + CoproporphyrinogenIII -> 2 H2O + 2 CO2 + ProtoporphyrinogenIX  (cytosol)
   Genes: sbj:CF168_00210

28. CobT (rxn38087_c), EC 2.4.2.21
   Dimethylbenzimidazole + Nicotinate ribonucleotide <-> H+ + Niacin + alpha-Ribazole 5'-phosphate  (cytosol)
   Genes: bpsa:BBU_1201 or salg:BS332_11075

29. alpha-ribazole 5-phosphate phosphatase (rxn03150_c), EC 3.1.3.73
   alpha-Ribazole 5'-phosphate + H2O -> alpha-Ribazole + Phosphate  (cytosol)
   Genes: kre:GWK63_00375 or salg:BS332_11060

30. RXN-10642 (rxn35415_c), EC 4.1.1.37
   UroporphyrinogenI + 4 H+ -> CoproporphyrinogenI + 4 CO2  (cytosol)
   Genes: saz:Sama_0387

31. Ferroxidase, Iron Ii:Oxygen Oxidoreductase (rxn31826_c), EC 1.16.3.1
   O2 + 4 H+ + 4 Fe2+ <-> 4 fe3 + 2 H2O  (cytosol)
   Genes: txi:TH3_14525 or salg:BS332_01500 or salg:BS332_01505

32. NADH:cob(III)alamine oxidoreductase (rxn00072_c), EC 1.16.1.3
   2 Vitamin B12r + 2 H2O + NAD + H+ <-> 2 Aquacobalamin + NADH  (cytosol)
   Genes: skh:STH12_04145

33. Atp-Dependent Ferredoxin:Protochlorophyllide-A 7,8-Oxidoreductase (rxn04160_c), EC 1.18.-.-, 1.3.7.7
   Protochlorophyllide + H2O + ATP + H+ <-> Chlorophyllide + ADP + Phosphate  (cytosol)
   Genes: proc:Ptc2401_02080